One subsystem of AGORA2 Lactobacillus reuteri MM2 3, a genome-scale metabolic model of Lactobacillus reuteri MM2 3, version 2.01: 5 reactions and 5 genes.
Reactions are grouped by the subsystem they have in other AGORA2 strains.

1. Hydroxymethylglutaryl CoA synthase, EC 2.3.3.10
   CoA + H+ + Hydroxymethylglutaryl-CoA <=> Acetoacetyl-CoA + Acetyl-CoA + H2O  (cytoplasm)
   Genes: 585517.3.peg.1316

2. Mevalonate Kinase (ATP) Cytosol
   ATP + (R)-mevalonate => (R)-5-phosphonatomevalonate(3-) + ADP + H+  (cytoplasm)
   Genes: 585517.3.peg.829

3. Phosphomevalonate Kinase, Cytosol
   (R)-5-phosphonatomevalonate(3-) + ATP => (R)-5-Diphosphomevalonate + ADP  (cytoplasm)
   Genes: 585517.3.peg.827

4. Diphosphomevalonate Decarboxylase, Cytosol
   (R)-5-Diphosphomevalonate + ATP => ADP + CO2 + Isopentenyl diphosphate + phosphate  (cytoplasm)
   Genes: 585517.3.peg.828

5. Isopentenyl-Diphosphate D-Isomerase, EC 5.3.3.2
   Isopentenyl diphosphate <=> Dimethylallyl diphosphate  (cytoplasm)
   Genes: 585517.3.peg.826

Genes: 585517.3.peg.828, 585517.3.peg.1316, 585517.3.peg.826, 585517.3.peg.829, 585517.3.peg.827

Subsystem: Squalene and cholesterol synthesis